Path2Models BMID000000141647: Peptidoglycan biosynthesis
Organism: Wolbachia pipientis subsp. Culex pipiens (strain wPip)
13 reactions and 17 genes.
The model assigns no subsystems; reactions are grouped by the KEGG pathway of their KEGG reaction, so a group may be only a fragment of its pathway. Arrows are two-way because the pipeline did not curate directions.

reaction | equation | compartment | EC | gene rule | PMID
MNXR5251_i: UDP-N-acetylmuramoyl-L-alanyl-D-glutamyl-meso-2,6-diaminoheptanedioate:D-alanyl-D-alanine ligase(ADP-forming) | H(+) + UDP-N-acetylmuramoyl-L-alanyl-D-glutamyl-6-carboxy-L-lysyl-D-alanyl-D-alanine + ADP + phosphate <=> UDP-N-acetylmuramoyl-L-alanyl-D-gamma-glutamyl-meso-2,6-diaminoheptanedioate(4-) + ATP + D-alanyl-D-alanine | intracellular | 6.3.2.10, 6.3.2.15 | WPa_0848 or MetaCyc_GHSW_865_MONOMER | -
MNXR56012_i: UDP-N-acetylmuramoyl-L-alanyl-D-glutamyl-L-lysine:alanyl-D-alanine ligase (ADP-forming) | H(+) + ADP + UDP-N-acetyl-alpha-D-muramoyl-L-alanyl-gamma-D-glutamyl-L-lysyl-D-alanyl-D-alanine + phosphate <=> ATP + D-alanyl-D-alanine + UDP-N-acetylmuramoyl-L-alanyl-D-gamma-glutamyl-L-lysine(3-) | intracellular | 6.3.2.10 | WPa_0848 | -
MNXR614_i: D-alanine:D-alanine ligase (ADP-forming) | H(+) + D-alanyl-D-alanine + ADP + phosphate <=> 2 D-alanine zwitterion + ATP | intracellular | 6.3.2.4 | WPa_0403 or MetaCyc_GHSW_407_MONOMER | -
MNXR5186_i: UDP-N-acetylmuramoyl-L-alanyl-D-glutamate:(L)-meso-2,6-diaminoheptanedioate gamma-ligase (ADP-forming) | H(+) + UDP-N-acetylmuramoyl-L-alanyl-D-gamma-glutamyl-meso-2,6-diaminoheptanedioate(4-) + ADP + phosphate <=> ATP + meso-2,6-diaminopimelic acid dizwitterion + UDP-N-acetylmuramoyl-L-alanyl-D-glutamate(4-) | intracellular | 6.3.2.13 | WPa_0137 or MetaCyc_GHSW_139_MONOMER | -
MNXR5205_i: UDP-N-acetylmuramoyl-L-alanine:D-glutamate ligase(ADP-forming) | H(+) + ADP + phosphate + UDP-N-acetylmuramoyl-L-alanyl-D-glutamate(4-) <=> UDP-N-acetylmuramoyl-L-alaninate(3-) + ATP + D-glutamate | intracellular | 6.3.2.9 | WPa_0533 or MetaCyc_GHSW_538_MONOMER | -
MNXR55986_i: UDP-N-acetylmuramate:L-alanine ligase (ADP-forming) | H(+) + UDP-N-acetylmuramoyl-L-alaninate(3-) + ADP + phosphate <=> ATP + L-alanine zwitterion + UDP-N-acetyl-alpha-D-muramate | intracellular | 6.3.2.8 | WPa_0207 | -
MNXR56251_i: UDP-N-acetylmuramate:NADP+ oxidoreductase | H(+) + NADH(2-) + UDP-N-acetyl-3-O-(1-carboxylatovinyl)-alpha-D-glucosamine <=> UDP-N-acetyl-alpha-D-muramate + NAD(+) | intracellular | 1.1.1.158 | WPa_0473 | -
MNXR55988_i: UDP-N-acetylmuramate:NADP+ oxidoreductase | H(+) + UDP-N-acetyl-3-O-(1-carboxylatovinyl)-alpha-D-glucosamine + NADPH <=> NADP(+) + UDP-N-acetyl-alpha-D-muramate | intracellular | 1.1.1.158 | WPa_0473 or MetaCyc_GHSW_477_MONOMER | -
MNXR55984_i: UDP-N-acetyl-D-glucosamine:N-acetyl-alpha-D-muramyl(oyl-L-Ala-gamma-D-Glu-L-Lys-D-Ala-D-Ala)-diphosphoundecaprenol 4-beta-N-acetylglucosaminlytransferase | H(+) + undecaprenyldiphosphonato-N-acetyl-(N-acetylglucosaminyl)muramoyl-L-alanyl-gamma-D-glutamyl-L-lysyl-D-alanyl-D-alanine + UDP <=> undecaprenyldiphosphonato-N-acetylmuramoyl-L-alanyl-D-gamma-glutamyl-L-lysyl-D-alanyl-D-alanine + UDP-N-acetyl-alpha-D-glucosamine(2-) | intracellular | 2.4.1.227 | WPa_0898 or MetaCyc_GHSW_916_MONOMER | -
MNXR59903_i: UDPMurAc(oyl-L-Ala-D-gamma-Glu-L-Lys-D-Ala-D-Ala):undecaprenyl-phosphate phospho-N-acetylmuramoyl-pentapeptide-transferase | undecaprenyldiphosphonato-N-acetylmuramoyl-L-alanyl-D-gamma-glutamyl-L-lysyl-D-alanyl-D-alanine + UMP(2-) <=> UDP-N-acetyl-alpha-D-muramoyl-L-alanyl-gamma-D-glutamyl-L-lysyl-D-alanyl-D-alanine + ditrans,octacis-undecaprenyl phosphate | intracellular | 2.7.8.13 | WPa_0869 | -
MNXR36199_i: UDP-N-acetylmuramoyl-L-alanyl-gamma-D-glutamyl-meso-2,6-diaminopimeloyl-D-alanyl-D-alanine:undecaprenyl-phosphate phospho-N-acetylmuramoyl-pentapeptide-transferase | UDP-N-acetylmuramoyl-L-alanyl-D-glutamyl-6-carboxy-L-lysyl-D-alanyl-D-alanine + ditrans,octacis-undecaprenyl phosphate <=> N-acetylmuramoyl-L-alanyl-D-glutamyl-meso-2,6-diaminopimelyl-D-alanyl-D-alanine-diphosphoundecaprenol + UMP(2-) | intracellular | 2.7.8.13 | WPa_0869 or MetaCyc_GHSW_886_MONOMER | -
MNXR55985_i: UDP-N-acetyl-D-glucosamine:undecaprenyl-diphospho-N-acetylmuramoyl-L-alanyl-gamma-D-glutamyl-meso-2,6-diaminopimeloyl-D-alanyl-D-alanine 4-beta-N-acetylglucosaminlytransferase | H(+) + N-acetylmuramoyl-L-alanyl-D-glutamyl-meso-2,6-diaminopimelyl-D-alanyl-D-alanine-diphosphoundecaprenyl-N-acetylglucosamine + UDP <=> N-acetylmuramoyl-L-alanyl-D-glutamyl-meso-2,6-diaminopimelyl-D-alanyl-D-alanine-diphosphoundecaprenol + UDP-N-acetyl-alpha-D-glucosamine(2-) | intracellular | 2.4.1.227 | WPa_0898 or MetaCyc_GHSW_916_MONOMER | -
MNXR55980_i: Phosphoenolpyruvate:UDP-N-acetyl-D-glucosamine 1-carboxyvinyl-transferase | UDP-N-acetyl-alpha-D-glucosamine(2-) + phosphoenolpyruvate <=> UDP-N-acetyl-3-O-(1-carboxylatovinyl)-alpha-D-glucosamine + phosphate | intracellular | 2.5.1.7 | WPa_0760 or MetaCyc_GHSW_774_MONOMER | -

Genes: WPa_0848, MetaCyc_GHSW_865_MONOMER, WPa_0137, MetaCyc_GHSW_139_MONOMER, WPa_0207, WPa_0533, MetaCyc_GHSW_538_MONOMER, WPa_0760, MetaCyc_GHSW_774_MONOMER, WPa_0473, MetaCyc_GHSW_477_MONOMER, WPa_0898, MetaCyc_GHSW_916_MONOMER, WPa_0869, WPa_0403, MetaCyc_GHSW_407_MONOMER, MetaCyc_GHSW_886_MONOMER